Fatty acid elongation in Parageobacillus toebii
Subsystem of Parageobacillus_toebii_MAG_01_testmultiplegenomes (TheMEMOLab/SalmonMicrobialGenomeAtlas_SMGA), a genome-scale metabolic model of Parageobacillus toebii. It holds 18 reactions and 4 genes.
The model file names no subsystems; reactions are grouped by the subsystem or pathway that their identifiers have in BiGG, VMH, KEGG or MetaCyc, so a group may be only a fragment of its pathway.

reaction | equation | compartment | EC | gene rule | PMID
R_rxn00874: butanoyl CoA acetyl CoA C butanoyltransferase | Acetyl-CoA + Butanoyl-CoA <-> CoA + 3-Oxohexanoyl-CoA | cytosol | 2.3.1.16, 2.3.1.9 | Parageobacillus_toebii_MAG_01__testmultiplegenomes.RAST.CDS.2173 or Parageobacillus_toebii_MAG_01__testmultiplegenomes.RAST.CDS.2173 | -
R_rxn03249: S hydroxyhexanoyl CoA NAD plus oxidoreductase | NAD+ + (S)-3-Hydroxyhexanoyl-CoA <-> H+ + NADH + 3-Oxohexanoyl-CoA | cytosol | 1.1.1.211, 1.1.1.35 | Parageobacillus_toebii_MAG_01__testmultiplegenomes.RAST.CDS.1182 or Parageobacillus_toebii_MAG_01__testmultiplegenomes.RAST.CDS.523 | -
R_rxn02680: Octanoyl CoA acetyl CoA C acyltransferase | Acetyl-CoA + Octanoyl-CoA (n-C8:0CoA) <-> CoA + 3-Oxodecanoyl-CoA | cytosol | 2.3.1.16 | Parageobacillus_toebii_MAG_01__testmultiplegenomes.RAST.CDS.2173 or Parageobacillus_toebii_MAG_01__testmultiplegenomes.RAST.CDS.2173 | -
R_rxn03244: S hydroxydecanoyl CoA NAD plus oxidoreductase | NAD+ + (S)-3-Hydroxydecanoyl-CoA <-> H+ + NADH + 3-Oxodecanoyl-CoA | cytosol | 1.1.1.211, 1.1.1.35 | Parageobacillus_toebii_MAG_01__testmultiplegenomes.RAST.CDS.523 | -
R_rxn02804: myristoyl CoA acetylCoA C myristoyltransferase | Acetyl-CoA + Tetradecanoyl-CoA (n-C14:0CoA) <-> CoA + 3-Oxohexadecanoyl-CoA | cytosol | 2.3.1.155, 2.3.1.16 | Parageobacillus_toebii_MAG_01__testmultiplegenomes.RAST.CDS.2173 | -
R_rxn03239: S 3 Hydroxyhexadecanoyl CoA NAD plus oxidoreductase | NAD+ + (S)-3-Hydroxyhexadecanoyl-CoA <-> H+ + NADH + 3-Oxohexadecanoyl-CoA | cytosol | 1.1.1.211, 1.1.1.35 | Parageobacillus_toebii_MAG_01__testmultiplegenomes.RAST.CDS.523 | -
R_rxn02911: S 3 Hydroxydodecanoyl CoA hydro lyase | (S)-3-Hydroxydodecanoyl-CoA <-> H2O + Trans-Dodec-2-enoyl-CoA | cytosol | 4.2.1.17, 4.2.1.74 | Parageobacillus_toebii_MAG_01__testmultiplegenomes.RAST.CDS.1473 | -
R_rxn03240: S 3 Hydroxyhexadecanoyl CoA hydro lyase | (S)-3-Hydroxyhexadecanoyl-CoA <-> H2O + Trans-Hexadec-2-enoyl-CoA | cytosol | 4.2.1.17, 4.2.1.74 | Parageobacillus_toebii_MAG_01__testmultiplegenomes.RAST.CDS.1473 | -
R_rxn03241: S 3 Hydroxytetradecanoyl CoA hydro lyase | (S)-3-Hydroxytetradecanoyl-CoA <-> H2O + Trans-Tetradec-2-enoyl-CoA | cytosol | 4.2.1.17, 4.2.1.74 | Parageobacillus_toebii_MAG_01__testmultiplegenomes.RAST.CDS.1473 | -
R_rxn03242: S 3 hydroxydodecanoyl CoA NAD plus oxidoreductase | NAD+ + (S)-3-Hydroxydodecanoyl-CoA <-> H+ + NADH + 3-Oxododecanoyl-CoA | cytosol | 1.1.1.211, 1.1.1.35 | Parageobacillus_toebii_MAG_01__testmultiplegenomes.RAST.CDS.523 | -
R_rxn03243: Decanoyl CoA acetyl CoA C acyltransferase | Acetyl-CoA + Decanoyl-CoA (n-C10:0CoA) <-> CoA + 3-Oxododecanoyl-CoA | cytosol | 2.3.1.16 | Parageobacillus_toebii_MAG_01__testmultiplegenomes.RAST.CDS.2173 or Parageobacillus_toebii_MAG_01__testmultiplegenomes.RAST.CDS.2173 | -
R_rxn03245: S Hydroxydecanoyl CoA hydro lyase | (S)-3-Hydroxydecanoyl-CoA <-> H2O + Trans-Dec-2-enoyl-CoA | cytosol | 4.2.1.17, 4.2.1.74 | Parageobacillus_toebii_MAG_01__testmultiplegenomes.RAST.CDS.1473 | -
R_rxn03246: S hydroxyoctanoyl CoA NAD plus oxidoreductase | NAD+ + (S)-3-Hydroxyoctanoyl-CoA <-> H+ + NADH + 3-Oxooctanoyl-CoA | cytosol | 1.1.1.211, 1.1.1.35 | Parageobacillus_toebii_MAG_01__testmultiplegenomes.RAST.CDS.523 | -
R_rxn03248: Hexanoyl CoA acetyl CoA C acyltransferase | Acetyl-CoA + Hexanoyl-CoA (n-C6:0CoA) <-> CoA + 3-Oxooctanoyl-CoA | cytosol | 2.3.1.16 | Parageobacillus_toebii_MAG_01__testmultiplegenomes.RAST.CDS.2173 | -
R_rxn03247: S Hydroxyoctanoyl CoA hydro lyase | (S)-3-Hydroxyoctanoyl-CoA <-> H2O + Trans-Oct-2-enoyl-CoA | cytosol | 4.2.1.17, 4.2.1.74 | Parageobacillus_toebii_MAG_01__testmultiplegenomes.RAST.CDS.1473 | -
R_rxn03250: S Hydroxyhexanoyl CoA hydro lyase | (S)-3-Hydroxyhexanoyl-CoA <-> H2O + Trans-Hex-2-enoyl-CoA | cytosol | 4.2.1.-, 4.2.1.17, 4.2.1.74 | Parageobacillus_toebii_MAG_01__testmultiplegenomes.RAST.CDS.1473 | -
R_rxn06510: Lauroyl CoA acetyl CoA C acyltransferase | Acetyl-CoA + Dodecanoyl-CoA (n-C12:0CoA) <-> CoA + 3-Oxotetradecanoyl-CoA | cytosol | 2.3.1.16 | Parageobacillus_toebii_MAG_01__testmultiplegenomes.RAST.CDS.2173 or Parageobacillus_toebii_MAG_01__testmultiplegenomes.RAST.CDS.2173 | -
R_rxn06777: S 3 Hydroxytetradecanoyl CoA NAD plus oxidoreductase | NAD+ + (S)-3-Hydroxytetradecanoyl-CoA <-> H+ + NADH + 3-Oxotetradecanoyl-CoA | cytosol | 1.1.1.211, 1.1.1.35 | Parageobacillus_toebii_MAG_01__testmultiplegenomes.RAST.CDS.523 | -